One subsystem of SRR9220187.asm1 (Gibbons-Lab/2021_microbiome_course_data), a genome-scale metabolic model of an organism or community that the file does not name: 28 reactions and 13 genes.
The model file names no subsystems; reactions are grouped by the subsystem or pathway that their identifiers have in BiGG, VMH, KEGG or MetaCyc, so a group may be only a fragment of its pathway.

1. D-alanine-D-alanine dipeptidase, EC 3.4.13.22
   D-Alanyl-D-alanine + H2O → 2 D-Alanine  (cytosol)
   Genes: k141_3_35 or k141_43_55

2. L-alanyl-gamma-L-glutamate peptidase, EC 3.4.13.18
   L-alanine-L-glutamate + H2O → L-Alanine + L-Glutamate  (cytosol)

3. Murein D,D-endopeptidase (murein5px4p) (periplasm)
   H2O + Two disacharide linked murein units, pentapeptide crosslinked tetrapeptide (A2pm->D-ala) (middle of chain) → Two linked disacharide pentapeptide and tetrapeptide murein units (uncrosslinked, middle of chain)  (periplasm)
   Genes: k141_3_35

4. Murein D,D-endopeptidase (murein4px4px4p) (periplasm)
   H2O + Three disacharide linked murein units (tetrapeptide crosslinked tetrapeptide (A2pm->D-ala) & tetrapeptide corsslinked tetrapeptide (A2pm->D-ala)) (middle of chain) → Three disacharide linked murein units (tetrapeptide crosslinked tetrapeptide (A2pm->D-ala), one uncrosslinked tetrapaptide) (middle of chain)  (periplasm)
   Genes: k141_3_35

5. Murein lytic transglycosylase (murein4px4p4p) (periplasm)
   Three disacharide linked murein units (tetrapeptide crosslinked tetrapeptide (A2pm->D-ala), one uncrosslinked tetrapaptide) (middle of chain) → N-Acetyl-D-glucosamine(anhydrous)N-Acetylmuramyl-tetrapeptide + Two disacharide linked murein units, tetrapeptide corsslinked tetrapeptide (A2pm->D-ala) (middle of chain)  (periplasm)
   Genes: k141_47_1

6. N-Acetyl-D-glucosamine(anhydrous)N-Acetylmuramyl-tetrapeptide amidase (periplasm)
   N-Acetyl-D-glucosamine(anhydrous)N-Acetylmuramyl-tetrapeptide + H2O → L-alanine-D-glutamate-meso-2,6-diaminoheptanedioate-D-alanine + N-Acetyl-D-glucosamine(anhydrous)N-Acetylmuramic acid  (periplasm)
   Genes: k141_12_53

7. Tetrapeptide (LalaDgluMdapDala) transport via ABC system (periplasm)
   L-alanine-D-glutamate-meso-2,6-diaminoheptanedioate-D-alanine [periplasm] + ATP [cytosol] + H2O [cytosol] → L-alanine-D-glutamate-meso-2,6-diaminoheptanedioate-D-alanine [cytosol] + ADP [cytosol] + H+ [cytosol] + Phosphate [cytosol]
   Genes: (k141_102_51 and k141_102_52 and k141_102_53 and k141_102_54) or (k141_102_49 and k141_102_51 and k141_102_52 and k141_102_53 and k141_102_54)

8. UDP-N-acetylmuramate:L-alanyl-gamma-D-glutamyl-meso-diaminopimelate-D-alanine ligase
   L-alanine-D-glutamate-meso-2,6-diaminoheptanedioate-D-alanine + ATP + UDP-N-acetylmuramate → ADP + H+ + Phosphate + UDP-N-acetylmuramoyl-L-alanyl-D-gamma-glutamyl-meso-2,6-diaminopimelate-D-alanine  (cytosol)
   Genes: k141_20_42

9. UDP-N-acetylmuramoyl-L-alanyl-D-gamma-glutamyl-meso-2,6-diaminopimelate-D-alanine L,D-carboxypeptidase
   H2O + UDP-N-acetylmuramoyl-L-alanyl-D-gamma-glutamyl-meso-2,6-diaminopimelate-D-alanine → D-Alanine + UDP-N-acetylmuramoyl-L-alanyl-D-gamma-glutamyl-meso-2,6-diaminopimelate  (cytosol)

10. GlcNAc-anhMurNAc tetrapeptide transport in via proton symport (periplasm)
   N-Acetyl-D-glucosamine(anhydrous)N-Acetylmuramyl-tetrapeptide [periplasm] + H+ [periplasm] → N-Acetyl-D-glucosamine(anhydrous)N-Acetylmuramyl-tetrapeptide [cytosol] + H+ [cytosol]

11. N-Acetyl-D-glucosamine(anhydrous)N-Acetylmuramyl-tetrapeptide amidase
   N-Acetyl-D-glucosamine(anhydrous)N-Acetylmuramyl-tetrapeptide + H2O → L-alanine-D-glutamate-meso-2,6-diaminoheptanedioate-D-alanine + N-Acetyl-D-glucosamine(anhydrous)N-Acetylmuramic acid  (cytosol)
   Genes: k141_12_53

12. N-Acetyl-D-glucosamine(anhydrous)N-Acetylmuramyl beta -1,4-N-acetylglucosaminidase
   N-Acetyl-D-glucosamine(anhydrous)N-Acetylmuramic acid + H2O → N-Acetyl-D-glucosamine + 1,6-anhydrous-N-Acetylmuramate  (cytosol)

13. N-acetylglucosamine kinase, EC 2.7.1.59
   N-Acetyl-D-glucosamine + ATP → N-Acetyl-D-glucosamine 6-phosphate + ADP + H+  (cytosol)
   Genes: k141_52_6

14. 1,6-anhydrous-N-Acetylmuramate kinase
   1,6-anhydrous-N-Acetylmuramate + ATP + H2O → N-acetylmuramate 6-phosphate + ADP + H+  (cytosol)

15. N-Acetyl-D-glucosamine(anhydrous)N-Acetylmuramyl-tetrapeptide beta -1,4-N-acetylglucosaminidase
   N-Acetyl-D-glucosamine(anhydrous)N-Acetylmuramyl-tetrapeptide + H2O → N-Acetyl-D-glucosamine + 1,6-anhydrous-N-Acetylmuramyl-tetrapeptide  (cytosol)

16. Anhydrous-N-Acetylmuramyl-tetrapeptide amidase
   1,6-anhydrous-N-Acetylmuramyl-tetrapeptide + H2O → L-alanine-D-glutamate-meso-2,6-diaminoheptanedioate-D-alanine + 1,6-anhydrous-N-Acetylmuramate  (cytosol)
   Genes: k141_12_53

17. Murein D,D-endopeptidase (murein4px4p) (periplasm)
   H2O + Two disacharide linked murein units, tetrapeptide corsslinked tetrapeptide (A2pm->D-ala) (middle of chain) → Two linked disacharide tetrapeptide murein units (uncrosslinked, middle of chain)  (periplasm)
   Genes: k141_3_35

18. Murein lytic transglycosylase (murein4p4p) (periplasm)
   Two linked disacharide tetrapeptide murein units (uncrosslinked, middle of chain) → 2 N-Acetyl-D-glucosamine(anhydrous)N-Acetylmuramyl-tetrapeptide  (periplasm)
   Genes: k141_47_1

19. Murein L,D-endopeptidase (murein5px3p) (periplasm)
   H2O + Two disacharide linked murein units, pentapeptide corsslinked tripeptide (A2pm->A2pm) (middle of chain) → Two linked disacharide pentapeptide and tripeptide murein units (uncrosslinked, middle of chain)  (periplasm)
   Genes: k141_155_55 or k141_79_23

20. Murein lytic transglycosylase (murein4p3p) (periplasm)
   Two linked disacharide tetrapeptide and tripeptide murein units (uncrosslinked, middle of chain) → N-Acetyl-D-glucosamine(anhydrous)N-Acetylmuramyl-tripeptide + N-Acetyl-D-glucosamine(anhydrous)N-Acetylmuramyl-tetrapeptide  (periplasm)
   Genes: k141_47_1

21. N-Acetyl-D-glucosamine(anhydrous)N-Acetylmuramyl-tripeptide amidase (periplasm)
   N-Acetyl-D-glucosamine(anhydrous)N-Acetylmuramyl-tripeptide + H2O → L-alanine-D-glutamate-meso-2,6-diaminoheptanedioate + N-Acetyl-D-glucosamine(anhydrous)N-Acetylmuramic acid  (periplasm)
   Genes: k141_12_53

22. Tripeptide (LalaDgluMdap) transport via ABC system (periplasm)
   L-alanine-D-glutamate-meso-2,6-diaminoheptanedioate [periplasm] + ATP [cytosol] + H2O [cytosol] → L-alanine-D-glutamate-meso-2,6-diaminoheptanedioate [cytosol] + ADP [cytosol] + H+ [cytosol] + Phosphate [cytosol]
   Genes: k141_102_49 and k141_102_51 and k141_102_52 and k141_102_53 and k141_102_54

23. UDP-N-acetylmuramate:L-alanyl-gamma-D-glutamyl-meso-diaminopimelate ligase
   L-alanine-D-glutamate-meso-2,6-diaminoheptanedioate + ATP + UDP-N-acetylmuramate → ADP + H+ + Phosphate + UDP-N-acetylmuramoyl-L-alanyl-D-gamma-glutamyl-meso-2,6-diaminopimelate  (cytosol)
   Genes: k141_20_42

24. GlcNAc-anhMurNAc tripeptide transport in via proton symport (periplasm)
   N-Acetyl-D-glucosamine(anhydrous)N-Acetylmuramyl-tripeptide [periplasm] + H+ [periplasm] → N-Acetyl-D-glucosamine(anhydrous)N-Acetylmuramyl-tripeptide [cytosol] + H+ [cytosol]

25. N-Acetyl-D-glucosamine(anhydrous)N-Acetylmuramyl-tripeptide amidase
   N-Acetyl-D-glucosamine(anhydrous)N-Acetylmuramyl-tripeptide + H2O → L-alanine-D-glutamate-meso-2,6-diaminoheptanedioate + N-Acetyl-D-glucosamine(anhydrous)N-Acetylmuramic acid  (cytosol)
   Genes: k141_12_53

26. N-Acetyl-D-glucosamine(anhydrous)N-Acetylmuramyl-tripeptide beta -1,4-N-acetylglucosaminidase
   N-Acetyl-D-glucosamine(anhydrous)N-Acetylmuramyl-tripeptide + H2O → N-Acetyl-D-glucosamine + 1,6-anhydrous-N-Acetylmuramyl-tripeptide  (cytosol)

27. Anhydrous-N-Acetylmuramyl-tripeptide amidase
   1,6-anhydrous-N-Acetylmuramyl-tripeptide + H2O → L-alanine-D-glutamate-meso-2,6-diaminoheptanedioate + 1,6-anhydrous-N-Acetylmuramate  (cytosol)
   Genes: k141_12_53

28. Murein lytic transglycosylase (murein3p3p) (periplasm)
   Two linked disacharide tripeptide murein units (uncrosslinked, middle of chain) → 2 N-Acetyl-D-glucosamine(anhydrous)N-Acetylmuramyl-tripeptide  (periplasm)
   Genes: k141_47_1

Genes: k141_102_49, k141_102_51, k141_102_52, k141_102_53, k141_102_54, k141_52_6, k141_12_53, k141_3_35, k141_43_55, k141_155_55, k141_79_23, k141_47_1, k141_20_42

Subsystem: Murein Recycling